RNA polymerase - Bacillus sp. JS
KEGG pathway bjs03020
Organism: Bacillus sp. JS (Prokaryotes > Bacteria > Bacilli > Bacillus)
Projected from a reference pathway through KEGG orthologs, so not all of it need apply to this organism.
Class: Genetic Information Processing > Transcription

## Genes
  MY9_0107: DNA-directed RNA polymerase subunit beta [K03043; EC 2.7.7.6]
  MY9_0108: RNA polymerase beta' subunit [K03046; EC 2.7.7.6]
  MY9_0144: DNA-directed RNA polymerase subunit alpha [K03040; EC 2.7.7.6]
  MY9_1715: DNA-directed RNA polymerase subunit omega [K03060; EC 2.7.7.6]
  MY9_3799: DNA-directed RNA polymerase subunit delta [K03048]
